Gut microbiome atlas model msp_0376: Nitrogen metabolism
Organism: [Bacteroides] pectinophilus (metagenomic species pangenome msp_0376)
5 reactions.
The model file names no subsystems; reactions are grouped by the subsystem or pathway that their identifiers have in BiGG, VMH, KEGG or MetaCyc, so a group may be only a fragment of its pathway.

reaction | equation | compartment | EC | gene rule | PMID
Ammonia:(acceptor) oxidoreductase | NADH + 2 H+ + Hydroxylamine -> H2O + NAD + NH3 | cytosol | 1.7.1.10, 1.7.99.1 | - | -
ATP:carbamate phosphotransferase | ADP + Carbamoylphosphate -> ATP + H+ + Carbamate | cytosol | 2.7.2.2 | - | -
ethylnitronate:oxygen 2-oxidoreductase (nitrite-forming) | O2 + FMNH2 + Ethylnitronate -> H2O + FMN + Acetaldehyde + Nitrite | cytosol | 1.13.12.16 | - | -
Ferrocytochrome-c:oxygen oxidoreductase | 2 H+ + Nitrite + Cytochrome c2+ -> H2O + Cytochrome c3+ + NO | cytosol | 1.7.2.1 | - | -
ammonia:ferricytochrome-c oxidoreductase | 2 H2O + NH3 + 6 Cytochrome c3+ -> 8 H+ + Nitrite + 6 Cytochrome c2+ | cytosol | 1.7.2.2 | - | -